Pathway: Nitrogen metabolism - Clostridium kluyveri NBRC 12016
KEGG pathway ckr00910
Organism: Clostridium kluyveri NBRC 12016 (Prokaryotes > Bacteria > Clostridia > Clostridium)
Genes are placed on KEGG's reference pathway by orthology. The organism may not use every step.
Class: Metabolism > Energy metabolism

The biological process of the nitrogen cycle is a complex interplay among different microorganisms catalyzing different reactions, where nitrogen is found in various oxidation states ranging from +5 in nitrate to -3 in ammonia. The core nitrogen cycle involves four reduction pathways and two oxidation pathways. Nitrogen fixation is the process of reducing atmospheric molecular nitrogen to ammonia, a biologically useful reduced form incorporated into amino acids and other vital compounds. The ability of fixing atmospheric nitrogen by the nitrogenase enzyme complex is present in restricted prokaryotes (diazotrophs). The other reduction pathways are assimilatory nitrate reduction and dissimilatory nitrate reduction both for conversion to ammonia, and denitrification. Denitrification is a respiration in which nitrate or nitrite is reduced as a terminal electron acceptor under low oxygen or anoxic conditions, producing gaseous nitrogen compounds (N2, NO and N2O) to the atmosphere. The two oxidation pathways are nitrification and anaerobic ammonium oxidation (anammox). Nitrification is the oxidation of ammonia (NH3) with oxygen into nitrite followed by the oxidation of nitrite into nitrate. The first step is performed by ammonia-oxidizing microorganisms (e.g., Nitrosomonas and Nitrosococcus) and the second step by nitrite-oxidizing microorganisms (e.g., Nitrobacter). Anammox is a biochemical process of oxidizing ammonium (NH4+) into dinitrogen gas (N2) using nitrite as an electron acceptor. It occurs in the anammoxosome, a membrane bound compartment inside the cytoplasm, of anammox bacteria (e.g., Planctomycetes).

## Reactions
  Nitrogen => Ammonia. 16 ATP + Nitrogen + 8 Reduced ferredoxin + 8 H+ + 16 H2O <=> 16 Orthophosphate + 16 ADP + 8 Oxidized ferredoxin + 2 Ammonia + Hydrogen (R05185, EC 1.18.6.1). Catalysed by nitrogenase delta subunit: CKR_0321; nitrogenase molybdenum-iron protein alpha chain: CKR_0741, CKR_0320, CKR_0938, CKR_0946, CKR_0947, CKR_2723, CKR_0464; nitrogenase iron protein NifH: CKR_0937, CKR_0949, CKR_2175, CKR_2726; nitrogenase molybdenum-iron protein beta chain: CKR_0322, CKR_2722, CKR_0742, CKR_0939, CKR_0948, CKR_0952, CKR_3242.
  Nitrogen => Ammonia. 12 Reduced ferredoxin + 12 H+ + Nitrogen + 40 ATP + 40 H2O <=> 12 Oxidized ferredoxin + 3 Hydrogen + 2 Ammonia + 40 ADP + 40 Orthophosphate (R12084, EC 1.18.6.2). Catalysed by vanadium-dependent nitrogenase alpha chain: CKR_1620; vanadium-dependent nitrogenase beta chain: CKR_1618; vanadium nitrogenase delta subunit: CKR_1619; vanadium nitrogenase iron protein: CKR_1621.
  Ammonia => L-Glutamine. ATP + L-Glutamate + Ammonia <=> ADP + Orthophosphate + L-Glutamine (R00253, EC 6.3.1.2). Catalysed by glutamine synthetase: CKR_0105.
  L-Glutamine => L-Glutamate. 2 L-Glutamate + 2 Oxidized ferredoxin <=> L-Glutamine + 2-Oxoglutarate + 2 Reduced ferredoxin + 2 H+ (R00021, EC 1.4.7.1). Catalysed by glutamate synthase (ferredoxin): CKR_1505.
  L-Glutamate <=> Ammonia. L-Glutamate + NADP+ + H2O <=> 2-Oxoglutarate + Ammonia + NADPH + H+ (R00248, EC 1.4.1.13, 1.4.1.4). Catalysed by glutamate dehydrogenase (NADP+): CKR_2695; glutamate synthase (NADPH) small chain: CKR_1504, CKR_0405.
  L-Glutamine => L-Glutamate. 2 L-Glutamate + NADP+ <=> L-Glutamine + 2-Oxoglutarate + NADPH + H+ (R00114, EC 1.4.1.13). Catalysed by glutamate synthase (NADPH) small chain: CKR_1504, CKR_0405.
  CO2 => HCO3-. HCO3- + H+ <=> CO2 + H2O (R10092, EC 4.2.1.1). Catalysed by carbonic anhydrase: CKR_0471.
  Hydroxylamine => Ammonia. Ammonia + NAD+ + H2O <=> Hydroxylamine + NADH + H+ (R00143, EC 1.7.99.1). Catalysed by hydroxylamine reductase: CKR_0848, CKR_2157.
  2-Nitropropane => Nitrite. Ethylnitronate + Oxygen + Reduced FMN <=> Acetaldehyde + Nitrite + FMN + H2O (R00025, EC 1.13.12.16). Catalysed by nitronate monooxygenase: CKR_0076.
  Nitrile => Ammonia. Nitrile + 2 H2O <=> Carboxylate + Ammonia (R00540, EC 3.5.5.1). Catalysed by nitrilase: CKR_1770.

## Modules complete in this genome
  Nitrogen fixation, nitrogen => ammonia (M00175)
